Pool reactions in Homo sapiens
Subsystem of blankName (saracardoso/Metabolic_Models), a genome-scale metabolic model of Homo sapiens. It holds 25 reactions and 19 genes.

1. MAR00010, EC 3.1.1.23
   1-acylglycerol-VLDL pool + H2O => glycerol + fatty acid-VLDL pool  (cytosol)
   Genes: MGLL or ABHD12 or ABHD6
   KEGG R01351 Closed in the default model.

2. MAR00011
   0.5 fatty acid-chylomicron pool + 0.5 fatty acid-VLDL pool => fatty acid-uptake pool  (extracellular) Closed in the default model.

3. MAR00012
   fatty acid-uptake pool => 0.0001 (10Z)-heptadecenoic acid + 0.0001 (11Z,14Z)-eicosadienoic acid + 0.0001 (11Z,14Z,17Z)-eicosatrienoic acid + 0.0001 (13Z)-eicosenoic acid + 0.0001 (13Z)-octadecenoic acid + 0.0001 (13Z,16Z)-docosadienoic acid + 0.0001 (4Z,7Z,10Z,13Z,16Z)-DPA + 0.0001 (6Z,9Z)-octadecadienoic acid + 0.0001 (6Z,9Z,12Z,15Z,18Z)-TPA + 0.0001 (6Z,9Z,12Z,15Z,18Z,21Z)-THA + 0.0001 (7Z)-octadecenoic acid + 0.0001 (7Z)-tetradecenoic acid + 0.0001 (9E)-tetradecenoic acid + 0.0001 (9Z,12Z,15Z,18Z)-TTA + 0.0001 (9Z,12Z,15Z,18Z,21Z)-TPA + 0.0001 10,13,16,19-docosatetraenoic acid + 0.0001 10,13,16-docosatriynoic acid + 0.0001 12,15,18,21-tetracosatetraenoic acid + 0.0001 13,16,19-docosatrienoic acid + 0.0001 7-palmitoleic acid + 0.0001 8,11-eicosadienoic acid + 0.0001 9-eicosenoic acid + 0.0001 9-heptadecylenic acid + 0.0001 adrenic acid + 0.0082 arachidonate + 0.0001 behenic acid + 0.0001 cerotic acid + 0.0001 cis-cetoleic acid + 0.0001 cis-erucic acid + 0.0001 cis-gondoic acid + 0.0001 cis-vaccenic acid + 0.0041 DHA + 0.002 dihomo-gamma-linolenate + 0.0001 DPA + 0.0001 eicosanoate + 0.0001 elaidate + 0.001 EPA + 0.0001 gamma-linolenate + 0.0001 henicosanoic acid + 0.0001 lauric acid + 0.0001 lignocerate + 0.1535 linoleate + 0.0092 linolenate + 0.0001 margaric acid + 0.0001 mead acid + 0.0338 myristic acid + 0.0001 nervonic acid + 0.0001 nonadecylic acid + 0.3837 oleate + 0.0001 omega-3-arachidonic acid + 0.3015 palmitate + 0.0522 palmitolate + 0.0001 pentadecylic acid + 0.0001 physeteric acid + 0.046 stearate + 0.0001 stearidonic acid + 0.0001 tricosanoic acid + 0.0001 tridecylic acid + 0.0001 ximenic acid  (extracellular) Closed in the default model.

4. MAR00013, EC 3.1.1.34
   HDL => 20 cholesterol + 160 cholesterol-ester pool + HDL remnant  (extracellular)
   Genes: LPL Closed in the default model.

5. MAR00014, EC 3.1.1.34
   LDL => 680 cholesterol + 1515 cholesterol-ester pool + LDL remnant  (extracellular)
   Genes: LPL

6. MAR00477
   2 bile-PC pool + PC-LD pool + PE-LD pool => phospholipids extracellular pool  (extracellular) Closed in the default model.

7. MAR01185
   4(R)-hydroxy-dodec-(6Z)-enoate + CoA => (2E)-dodecenoyl-CoA + H+ + O2  (mitochondria)

8. MAR01227
   4(S)-hydroxy-dodec-(6Z)-enoate + CoA => (2E)-dodecenoyl-CoA + H+ + O2  (mitochondria)

9. MAR05233
   HDL remnant => 2 apoA1 + 30 H+ + 90 PC-LD pool + 25 PE-LD pool + 30 PS-LD pool + 75 SM pool  (lysosome) Closed in the default model.

10. MAR05234
   2 apoA1 + 20 cholesterol + 160 cholesterol-ester pool + 30 H+ + 90 PC-LD pool + 25 PE-LD pool + 30 PS-LD pool + 75 SM pool => HDL  (endoplasmic reticulum) Closed in the default model.

11. MAR05238
   LDL remnant => 25 2-lysolecithin pool + apoB100 + 110 CDP-diacylglycerol-LD-PI pool + 220 H+ + 425 PC-LD pool + 30 PE-LD pool + 160 SM pool  (lysosome)

12. MAR05239
   25 2-lysolecithin pool + apoB100 + 110 CDP-diacylglycerol-LD-PI pool + 680 cholesterol + 1515 cholesterol-ester pool + 220 H+ + 425 PC-LD pool + 30 PE-LD pool + 160 SM pool => LDL  (endoplasmic reticulum) Closed in the default model.

13. MAR05243
   VLDL remnant => 165 2-lysolecithin pool + apoB100 + 7 apoE + 500 cholesterol + 1645 cholesterol-ester pool + H+ + 2165 PC-LD pool + 185 PE-LD pool + PI pool + 755 SM pool  (lysosome)

14. cholesterol-ester pool formation and breakdown
   cholesterol-ester pool <=> 0.0004 cholesterol-ester-10,13,16,19-docosa + 0.0004 cholesterol-ester-10,13,16-docosa + 0.0004 cholesterol-ester-10-hepta + 0.0004 cholesterol-ester-11,14,17-eico + 0.0004 cholesterol-ester-11,14-eicosa + 0.0004 cholesterol-ester-11-docose + 0.0004 cholesterol-ester-11-eico + 0.0004 cholesterol-ester-12,15,18,21-tetracosa + 0.0004 cholesterol-ester-13,16,19-doco + 0.0004 cholesterol-ester-13,16-docosa + 0.0004 cholesterol-ester-13-docose + 0.0004 cholesterol-ester-13-eicose + 0.0004 cholesterol-ester-13-octade + 0.0004 cholesterol-ester-15-tetra + 0.0278 cholesterol-ester-4,7,10,13,16,19-doco + 0.0038 cholesterol-ester-4,7,10,13,16-docosa + 0.0116 cholesterol-ester-5,8,11,14,17-eico + 0.0004 cholesterol-ester-5,8,11-eico + 0.0004 cholesterol-ester-5-tetra + 0.0004 cholesterol-ester-6,9,12,15,18,21-tetra + 0.0004 cholesterol-ester-6,9,12,15,18-tetraco + 0.0025 cholesterol-ester-6,9,12,15-octa + 0.0004 cholesterol-ester-6,9-octa + 0.0059 cholesterol-ester-7,10,13,16,19-docosa + 0.0014 cholesterol-ester-7,10,13,16-docosa + 0.0004 cholesterol-ester-7-hexa + 0.0004 cholesterol-ester-7-octade + 0.0004 cholesterol-ester-7-tetrade + 0.0115 cholesterol-ester-8,11,14,17-eico + 0.0004 cholesterol-ester-8,11-eico + 0.0004 cholesterol-ester-9,12,15,18,21-tetra + 0.0004 cholesterol-ester-9,12,15,18-tetraco + 0.0004 cholesterol-ester-9-eicose + 0.0004 cholesterol-ester-9-heptade + 0.0004 cholesterol-ester-9-octa + 0.0004 cholesterol-ester-9-tetrade + 0.1083 cholesterol-ester-arach + 0.025 cholesterol-ester-cis-vac + 0.0215 cholesterol-ester-dihomo-gamma + 0.0004 cholesterol-ester-docosa + 0.0004 cholesterol-ester-eico + 0.0029 cholesterol-ester-gamma-lin + 0.0004 cholesterol-ester-heneico + 0.0004 cholesterol-ester-hepta + 0.0004 cholesterol-ester-hexacosa + 0.0004 cholesterol-ester-hexecose + 0.0004 cholesterol-ester-laur + 0.1915 cholesterol-ester-lin + 0.0084 cholesterol-ester-linolen + 0.0133 cholesterol-ester-myrist + 0.0004 cholesterol-ester-nanode + 0.1545 cholesterol-ester-ol + 0.222 cholesterol-ester-palm + 0.0219 cholesterol-ester-palmn + 0.0004 cholesterol-ester-penta + 0.1498 cholesterol-ester-stea + 0.0004 cholesterol-ester-tetraco + 0.0004 cholesterol-ester-trico + 0.0004 cholesterol-ester-tridec  (lysosome)

15. MAR05244
   165 2-lysolecithin pool + apoB100 + 7 apoE + 500 cholesterol + 1645 cholesterol-ester pool + H+ + 2165 PC-LD pool + 185 PE-LD pool + PI pool + 755 SM pool + 10385 TAG-VLDL pool => VLDL  (endoplasmic reticulum) Closed in the default model.

16. MAR05247
   chylomicron remnant => 2-lysolecithin pool + apoB48 + apoE + 2 cholesterol + 3 cholesterol-ester pool + 2 H+ + PC-LD pool + PE-LD pool + PI pool + PS-LD pool + SM pool + 90 TAG-chylomicron pool  (lysosome)

17. MAR09022
   TAG-extraction => 0.5 TAG-chylomicron pool + 0.5 TAG-VLDL pool  (extracellular)

18. 1-acylglycerol-3-phosphate pool formation and breakdown
   1-acylglycerol-3P pool => 0.0004 1-acylglycerol-3P-10,13,16,19-doco + 0.0004 1-acylglycerol-3P-10,13,16-docosa + 0.0004 1-acylglycerol-3P-10-heptade + 0.0004 1-acylglycerol-3P-11,14,17-eico + 0.0004 1-acylglycerol-3P-11,14-eicosa + 0.0004 1-acylglycerol-3P-11-docose + 0.0004 1-acylglycerol-3P-11-eico + 0.0004 1-acylglycerol-3P-12,15,18,21-tetra + 0.0004 1-acylglycerol-3P-13,16,19-doco + 0.0004 1-acylglycerol-3P-13,16-docosa + 0.0004 1-acylglycerol-3P-13-docose + 0.0004 1-acylglycerol-3P-13-eicose + 0.0004 1-acylglycerol-3P-13-octade + 0.0004 1-acylglycerol-3P-15-tetra + 0.0278 1-acylglycerol-3P-4,7,10,13,16,19-doco + 0.0038 1-acylglycerol-3P-4,7,10,13,16-docosa + 0.0116 1-acylglycerol-3P-5,8,11,14,17-eico + 0.0004 1-acylglycerol-3P-5,8,11-eico + 0.0004 1-acylglycerol-3P-5-tetrade + 0.0004 1-acylglycerol-3P-6,9,12,15,18,21-tetra + 0.0004 1-acylglycerol-3P-6,9,12,15,18-tetraco + 0.0025 1-acylglycerol-3P-6,9,12,15-octa + 0.0004 1-acylglycerol-3P-6,9-octa + 0.0059 1-acylglycerol-3P-7,10,13,16,19-docosa + 0.0014 1-acylglycerol-3P-7,10,13,16-docosa + 0.0004 1-acylglycerol-3P-7-hexade + 0.0004 1-acylglycerol-3P-7-octade + 0.0004 1-acylglycerol-3P-7-tetrade + 0.0115 1-acylglycerol-3P-8,11,14,17-eico + 0.0004 1-acylglycerol-3P-8,11-eico + 0.0004 1-acylglycerol-3P-9,12,15,18,21-tetra + 0.0004 1-acylglycerol-3P-9,12,15,18-tetraco + 0.0004 1-acylglycerol-3P-9-eicose + 0.0004 1-acylglycerol-3P-9-heptade + 0.0004 1-acylglycerol-3P-9-octade + 0.0004 1-acylglycerol-3P-9-tetrade + 0.1083 1-acylglycerol-3P-arach + 0.025 1-acylglycerol-3P-cis-vac + 0.0215 1-acylglycerol-3P-dihomo-gamma + 0.0004 1-acylglycerol-3P-docosa + 0.0004 1-acylglycerol-3P-eico + 0.0029 1-acylglycerol-3P-gamma-lin + 0.0004 1-acylglycerol-3P-heneico + 0.0004 1-acylglycerol-3P-heptade + 0.0004 1-acylglycerol-3P-hexacosa + 0.0004 1-acylglycerol-3P-hexecose + 0.0004 1-acylglycerol-3P-laur + 0.1915 1-acylglycerol-3P-lin + 0.0084 1-acylglycerol-3P-linolen + 0.0133 1-acylglycerol-3P-myrist + 0.0004 1-acylglycerol-3P-nanode + 0.1545 1-acylglycerol-3P-ol + 0.222 1-acylglycerol-3P-palm + 0.0219 1-acylglycerol-3P-palmn + 0.0004 1-acylglycerol-3P-pentade + 0.1498 1-acylglycerol-3P-stea + 0.0004 1-acylglycerol-3P-tetraco + 0.0004 1-acylglycerol-3P-trico + 0.0004 1-acylglycerol-3P-tridec  (cytosol) Closed in the default model.

19. MAR00561
   0.0001 1-acylglycerol-3P-10,13,16,19-doco + 0.0001 1-acylglycerol-3P-10,13,16-docosa + 0.0001 1-acylglycerol-3P-10-heptade + 0.0001 1-acylglycerol-3P-11,14,17-eico + 0.0001 1-acylglycerol-3P-11,14-eicosa + 0.0001 1-acylglycerol-3P-11-docose + 0.0001 1-acylglycerol-3P-11-eico + 0.0001 1-acylglycerol-3P-12,15,18,21-tetra + 0.0001 1-acylglycerol-3P-13,16,19-doco + 0.0001 1-acylglycerol-3P-13,16-docosa + 0.0001 1-acylglycerol-3P-13-docose + 0.0001 1-acylglycerol-3P-13-eicose + 0.0001 1-acylglycerol-3P-13-octade + 0.0001 1-acylglycerol-3P-15-tetra + 0.0081 1-acylglycerol-3P-4,7,10,13,16,19-doco + 0.0016 1-acylglycerol-3P-4,7,10,13,16-docosa + 0.0003 1-acylglycerol-3P-5,8,11,14,17-eico + 0.0001 1-acylglycerol-3P-5,8,11-eico + 0.0001 1-acylglycerol-3P-5-tetrade + 0.0001 1-acylglycerol-3P-6,9,12,15,18,21-tetra + 0.0001 1-acylglycerol-3P-6,9,12,15,18-tetraco + 0.0025 1-acylglycerol-3P-6,9,12,15-octa + 0.0001 1-acylglycerol-3P-6,9-octa + 0.0018 1-acylglycerol-3P-7,10,13,16,19-docosa + 0.0032 1-acylglycerol-3P-7,10,13,16-docosa + 0.0229 1-acylglycerol-3P-7-hexade + 0.0001 1-acylglycerol-3P-7-octade + 0.0001 1-acylglycerol-3P-7-tetrade + 0.0001 1-acylglycerol-3P-8,11,14,17-eico + 0.0001 1-acylglycerol-3P-8,11-eico + 0.0001 1-acylglycerol-3P-9,12,15,18,21-tetra + 0.0001 1-acylglycerol-3P-9,12,15,18-tetraco + 0.0001 1-acylglycerol-3P-9-eicose + 0.0001 1-acylglycerol-3P-9-heptade + 0.0001 1-acylglycerol-3P-9-octade + 0.0001 1-acylglycerol-3P-9-tetrade + 0.0521 1-acylglycerol-3P-arach + 0.0217 1-acylglycerol-3P-cis-vac + 0.0023 1-acylglycerol-3P-dihomo-gamma + 0.0001 1-acylglycerol-3P-docosa + 0.0001 1-acylglycerol-3P-eico + 0.003 1-acylglycerol-3P-gamma-lin + 0.0001 1-acylglycerol-3P-heneico + 0.0001 1-acylglycerol-3P-heptade + 0.0001 1-acylglycerol-3P-hexacosa + 0.0001 1-acylglycerol-3P-hexecose + 0.0001 1-acylglycerol-3P-laur + 0.281 1-acylglycerol-3P-lin + 0.0119 1-acylglycerol-3P-linolen + 0.0024 1-acylglycerol-3P-myrist + 0.0001 1-acylglycerol-3P-nanode + 0.4226 1-acylglycerol-3P-ol + 0.12 1-acylglycerol-3P-palm + 0.0001 1-acylglycerol-3P-palmn + 0.0001 1-acylglycerol-3P-pentade + 0.0384 1-acylglycerol-3P-stea + 0.0001 1-acylglycerol-3P-tetraco + 0.0001 1-acylglycerol-3P-trico + 0.0001 1-acylglycerol-3P-tridec => 1-acylglycerol-3P-bile-PC pool  (cytosol)
   Evidence: PMID 3111757 Closed in the default model.

20. acyl-CoA pool formation and breakdown
   acyl-CoA pool => 0.0004 (10Z)-heptadecenoyl-CoA + 0.0004 (11Z)-docosenoyl-CoA + 0.0004 (11Z)-eicosenoyl-CoA + 0.0004 (11Z,14Z)-eicosadienoyl-CoA + 0.0004 (11Z,14Z,17Z)-eicosatrienoyl-CoA + 0.0004 (13Z)-docosenoyl-CoA + 0.0004 (13Z)-eicosenoyl-CoA + 0.0004 (13Z)-octadecenoyl-CoA + 0.0004 (13Z,16Z)-docosadienoyl-CoA + 0.0004 (15Z)-tetracosenoyl-CoA + 0.0038 (4Z,7Z,10Z,13Z,16Z)-docosapentaenoyl-CoA + 0.0278 (4Z,7Z,10Z,13Z,16Z,19Z)-docosahexaenoyl-CoA + 0.0004 (5Z,8Z,11Z)-eicosatrienoyl-CoA + 0.0116 (5Z,8Z,11Z,14Z,17Z)-eicosapentaenoyl-CoA + 0.0004 (6Z,9Z)-octadecadienoyl-CoA + 0.0025 (6Z,9Z,12Z,15Z)-octadecatetraenoyl-CoA + 0.0004 (6Z,9Z,12Z,15Z,18Z)-tetracosapentaenoyl-CoA + 0.0004 (6Z,9Z,12Z,15Z,18Z,21Z)-tetracosahexaenoyl-CoA + 0.0004 (7Z)-octadecenoyl-CoA + 0.0004 (7Z)-tetradecenoyl-CoA + 0.0014 (7Z,10Z,13Z,16Z)-docosatetraenoyl-CoA + 0.0059 (7Z,10Z,13Z,16Z,19Z)-docosapentaenoyl-CoA + 0.0004 (8Z,11Z)-eicosadienoyl-CoA + 0.0115 (8Z,11Z,14Z,17Z)-eicosatetraenoyl-CoA + 0.0004 (9E)-octadecenoyl-CoA + 0.0004 (9E)-tetradecenoyl-CoA + 0.0004 (9Z,12Z,15Z,18Z)-tetracosatetraenoyl-CoA + 0.0004 (9Z,12Z,15Z,18Z,21Z)-tetracosapentaenoyl-CoA + 0.0004 10,13,16,19-docosatetraenoyl-CoA + 0.0004 10,13,16-docosatrienoyl-CoA + 0.0004 12,15,18,21-tetracosatetraenoyl-CoA + 0.0004 13,16,19-docosatrienoyl-CoA + 0.0004 5-tetradecenoyl-CoA + 0.0004 7-hexadecenoyl-CoA + 0.0004 9-eicosenoyl-CoA + 0.0004 9-heptadecenoyl-CoA + 0.1083 arachidonyl-CoA + 0.025 cis-vaccenoyl-CoA + 0.0215 dihomo-gamma-linolenoyl-CoA + 0.0004 docosanoyl-CoA + 0.0004 eicosanoyl-CoA + 0.0029 gamma-linolenoyl-CoA + 0.0004 heneicosanoyl-CoA + 0.0004 heptadecanoyl-CoA + 0.0004 hexacosanoyl-CoA + 0.0004 hexacosenoyl-CoA + 0.0004 lauroyl-CoA + 0.0084 linolenoyl-CoA + 0.1915 linoleoyl-CoA + 0.0133 myristoyl-CoA + 0.0004 nonadecanoyl-CoA + 0.1545 oleoyl-CoA + 0.0219 palmitoleoyl-CoA + 0.222 palmitoyl-CoA + 0.0004 pentadecanoyl-CoA + 0.1498 stearoyl-CoA + 0.0004 tetracosanoyl-CoA + 0.0004 tricosanoyl-CoA + 0.0004 tridecanoyl-CoA  (cytosol) Closed in the default model.

21. MAR00553
   0.0001 (10Z)-heptadecenoyl-CoA + 0.0001 (11Z)-docosenoyl-CoA + 0.0001 (11Z)-eicosenoyl-CoA + 0.0001 (11Z,14Z)-eicosadienoyl-CoA + 0.0001 (11Z,14Z,17Z)-eicosatrienoyl-CoA + 0.0001 (13Z)-docosenoyl-CoA + 0.0001 (13Z)-eicosenoyl-CoA + 0.0001 (13Z)-octadecenoyl-CoA + 0.0001 (13Z,16Z)-docosadienoyl-CoA + 0.0001 (15Z)-tetracosenoyl-CoA + 0.0016 (4Z,7Z,10Z,13Z,16Z)-docosapentaenoyl-CoA + 0.0081 (4Z,7Z,10Z,13Z,16Z,19Z)-docosahexaenoyl-CoA + 0.0001 (5Z,8Z,11Z)-eicosatrienoyl-CoA + 0.0003 (5Z,8Z,11Z,14Z,17Z)-eicosapentaenoyl-CoA + 0.0001 (6Z,9Z)-octadecadienoyl-CoA + 0.0025 (6Z,9Z,12Z,15Z)-octadecatetraenoyl-CoA + 0.0001 (6Z,9Z,12Z,15Z,18Z)-tetracosapentaenoyl-CoA + 0.0001 (6Z,9Z,12Z,15Z,18Z,21Z)-tetracosahexaenoyl-CoA + 0.0001 (7Z)-octadecenoyl-CoA + 0.0001 (7Z)-tetradecenoyl-CoA + 0.0032 (7Z,10Z,13Z,16Z)-docosatetraenoyl-CoA + 0.0018 (7Z,10Z,13Z,16Z,19Z)-docosapentaenoyl-CoA + 0.0001 (8Z,11Z)-eicosadienoyl-CoA + 0.0001 (8Z,11Z,14Z,17Z)-eicosatetraenoyl-CoA + 0.0001 (9E)-octadecenoyl-CoA + 0.0001 (9E)-tetradecenoyl-CoA + 0.0001 (9Z,12Z,15Z,18Z)-tetracosatetraenoyl-CoA + 0.0001 (9Z,12Z,15Z,18Z,21Z)-tetracosapentaenoyl-CoA + 0.0001 10,13,16,19-docosatetraenoyl-CoA + 0.0001 10,13,16-docosatrienoyl-CoA + 0.0001 12,15,18,21-tetracosatetraenoyl-CoA + 0.0001 13,16,19-docosatrienoyl-CoA + 0.0001 5-tetradecenoyl-CoA + 0.0229 7-hexadecenoyl-CoA + 0.0001 9-eicosenoyl-CoA + 0.0001 9-heptadecenoyl-CoA + 0.0521 arachidonyl-CoA + 0.0217 cis-vaccenoyl-CoA + 0.0023 dihomo-gamma-linolenoyl-CoA + 0.0001 docosanoyl-CoA + 0.0001 eicosanoyl-CoA + 0.003 gamma-linolenoyl-CoA + 0.0001 heneicosanoyl-CoA + 0.0001 heptadecanoyl-CoA + 0.0001 hexacosanoyl-CoA + 0.0001 hexacosenoyl-CoA + 0.0001 lauroyl-CoA + 0.0119 linolenoyl-CoA + 0.281 linoleoyl-CoA + 0.0024 myristoyl-CoA + 0.0001 nonadecanoyl-CoA + 0.4226 oleoyl-CoA + 0.0001 palmitoleoyl-CoA + 0.12 palmitoyl-CoA + 0.0001 pentadecanoyl-CoA + 0.0384 stearoyl-CoA + 0.0001 tetracosanoyl-CoA + 0.0001 tricosanoyl-CoA + 0.0001 tridecanoyl-CoA => acyl-CoA-bile-PC pool  (cytosol)
   Evidence: PMID 3111757 Closed in the default model.

22. cholesterol-ester pool formation and breakdown
   cholesterol-ester pool <=> 0.0004 cholesterol-ester-10,13,16,19-docosa + 0.0004 cholesterol-ester-10,13,16-docosa + 0.0004 cholesterol-ester-10-hepta + 0.0004 cholesterol-ester-11,14,17-eico + 0.0004 cholesterol-ester-11,14-eicosa + 0.0004 cholesterol-ester-11-docose + 0.0004 cholesterol-ester-11-eico + 0.0004 cholesterol-ester-12,15,18,21-tetracosa + 0.0004 cholesterol-ester-13,16,19-doco + 0.0004 cholesterol-ester-13,16-docosa + 0.0004 cholesterol-ester-13-docose + 0.0004 cholesterol-ester-13-eicose + 0.0004 cholesterol-ester-13-octade + 0.0004 cholesterol-ester-15-tetra + 0.0278 cholesterol-ester-4,7,10,13,16,19-doco + 0.0038 cholesterol-ester-4,7,10,13,16-docosa + 0.0116 cholesterol-ester-5,8,11,14,17-eico + 0.0004 cholesterol-ester-5,8,11-eico + 0.0004 cholesterol-ester-5-tetra + 0.0004 cholesterol-ester-6,9,12,15,18,21-tetra + 0.0004 cholesterol-ester-6,9,12,15,18-tetraco + 0.0025 cholesterol-ester-6,9,12,15-octa + 0.0004 cholesterol-ester-6,9-octa + 0.0059 cholesterol-ester-7,10,13,16,19-docosa + 0.0014 cholesterol-ester-7,10,13,16-docosa + 0.0004 cholesterol-ester-7-hexa + 0.0004 cholesterol-ester-7-octade + 0.0004 cholesterol-ester-7-tetrade + 0.0115 cholesterol-ester-8,11,14,17-eico + 0.0004 cholesterol-ester-8,11-eico + 0.0004 cholesterol-ester-9,12,15,18,21-tetra + 0.0004 cholesterol-ester-9,12,15,18-tetraco + 0.0004 cholesterol-ester-9-eicose + 0.0004 cholesterol-ester-9-heptade + 0.0004 cholesterol-ester-9-octa + 0.0004 cholesterol-ester-9-tetrade + 0.1083 cholesterol-ester-arach + 0.025 cholesterol-ester-cis-vac + 0.0215 cholesterol-ester-dihomo-gamma + 0.0004 cholesterol-ester-docosa + 0.0004 cholesterol-ester-eico + 0.0029 cholesterol-ester-gamma-lin + 0.0004 cholesterol-ester-heneico + 0.0004 cholesterol-ester-hepta + 0.0004 cholesterol-ester-hexacosa + 0.0004 cholesterol-ester-hexecose + 0.0004 cholesterol-ester-laur + 0.1915 cholesterol-ester-lin + 0.0084 cholesterol-ester-linolen + 0.0133 cholesterol-ester-myrist + 0.0004 cholesterol-ester-nanode + 0.1545 cholesterol-ester-ol + 0.222 cholesterol-ester-palm + 0.0219 cholesterol-ester-palmn + 0.0004 cholesterol-ester-penta + 0.1498 cholesterol-ester-stea + 0.0004 cholesterol-ester-tetraco + 0.0004 cholesterol-ester-trico + 0.0004 cholesterol-ester-tridec  (endoplasmic reticulum)

23. MAR00031
   0.19 1,2-diacylglycerol-LD-TAG pool + 0.0014 1-acyl-PE pool + 0.0024 1-radyl-2-acyl-sn-glycero-3-phosphocholine + 0.0006 2-lysolecithin pool + 0.005 cholesterol + 0.34 cholesterol-ester pool + 0.0008 O-1-alk-1-enyl-2-acyl-sn-glycero-3-phosphoethanolamine + 0.0092 PC-LD pool + 0.0034 PE-LD pool + 0.0016 PI pool + 0.0002 PS-LD pool + 0.0004 SM pool + 0.44 TAG-LD pool + 0.005 fatty acid pool => lipid droplet  (cytosol)
   Genes: PLIN3 or FITM1 or PLIN2 or PLIN1 or PLIN4 or BSCL2 or CIDEA or FITM2 Closed in the default model.

24. MAR00032
   lipid droplet => 0.19 1,2-diacylglycerol-LD-TAG pool + 0.0014 1-acyl-PE pool + 0.0024 1-radyl-2-acyl-sn-glycero-3-phosphocholine + 0.0006 2-lysolecithin pool + 0.005 cholesterol + 0.34 cholesterol-ester pool + 0.0008 O-1-alk-1-enyl-2-acyl-sn-glycero-3-phosphoethanolamine + 0.0092 PC-LD pool + 0.0034 PE-LD pool + 0.0016 PI pool + 0.0002 PS-LD pool + 0.0004 SM pool + 0.44 TAG-LD pool + 0.005 fatty acid pool  (cytosol)
   Genes: PRKACA or PRKACB or PRKACG or FABP4 or PPP1CA or PPP1CC or PPP1CB Closed in the default model.

25. Fatty acid pool formation and breakdown
   fatty acid pool => 0.0004 (10Z)-heptadecenoic acid + 0.0004 (11Z,14Z)-eicosadienoic acid + 0.0004 (11Z,14Z,17Z)-eicosatrienoic acid + 0.0004 (13Z)-eicosenoic acid + 0.0004 (13Z)-octadecenoic acid + 0.0004 (13Z,16Z)-docosadienoic acid + 0.0038 (4Z,7Z,10Z,13Z,16Z)-DPA + 0.0004 (6Z,9Z)-octadecadienoic acid + 0.0004 (6Z,9Z,12Z,15Z,18Z)-TPA + 0.0004 (6Z,9Z,12Z,15Z,18Z,21Z)-THA + 0.0004 (7Z)-octadecenoic acid + 0.0004 (7Z)-tetradecenoic acid + 0.0004 (9E)-tetradecenoic acid + 0.0004 (9Z,12Z,15Z,18Z)-TTA + 0.0004 (9Z,12Z,15Z,18Z,21Z)-TPA + 0.0004 10,13,16,19-docosatetraenoic acid + 0.0004 10,13,16-docosatriynoic acid + 0.0004 12,15,18,21-tetracosatetraenoic acid + 0.0004 13,16,19-docosatrienoic acid + 0.0004 7-palmitoleic acid + 0.0004 8,11-eicosadienoic acid + 0.0004 9-eicosenoic acid + 0.0004 9-heptadecylenic acid + 0.0014 adrenic acid + 0.1083 arachidonate + 0.0004 behenic acid + 0.0004 cerotic acid + 0.0004 cis-cetoleic acid + 0.0004 cis-erucic acid + 0.0004 cis-gondoic acid + 0.025 cis-vaccenic acid + 0.0278 DHA + 0.0215 dihomo-gamma-linolenate + 0.0059 DPA + 0.0004 eicosanoate + 0.0004 elaidate + 0.0116 EPA + 0.0029 gamma-linolenate + 0.0004 henicosanoic acid + 0.0004 lauric acid + 0.0004 lignocerate + 0.1915 linoleate + 0.0084 linolenate + 0.0004 margaric acid + 0.0004 mead acid + 0.0133 myristic acid + 0.0004 nervonic acid + 0.0004 nonadecylic acid + 0.1545 oleate + 0.0115 omega-3-arachidonic acid + 0.222 palmitate + 0.0219 palmitolate + 0.0004 pentadecylic acid + 0.0004 physeteric acid + 0.1498 stearate + 0.0025 stearidonic acid + 0.0004 tricosanoic acid + 0.0004 tridecylic acid + 0.0004 ximenic acid  (cytosol) Closed in the default model.